A KEGG organism pathway
Organism: Staphylococcus aureus subsp. aureus USA300_TCH1516 (CA-MRSA) (Prokaryotes > Bacteria > Bacilli > Staphylococcus)
Derived from the reference map by orthology, which does not show that the pathway is active here.

## Reaction sequence 1
1. Acetyl-CoA + Oxaloacetate <=> Citrate. Citrate + CoA <=> Acetyl-CoA + H2O + Oxaloacetate (R00351, EC 2.3.3.5). Catalysed by 2-methylcitrate synthase: citZ (USA300HOU_1682).
2. Citrate <=> Isocitrate. Citrate <=> cis-Aconitate + H2O (R01325, EC 4.2.1.3). Catalysed by aconitate hydratase A / 2-methylisocitrate dehydratase: acnA (USA300HOU_1283). Then: Isocitrate <=> cis-Aconitate + H2O (R01900, EC 4.2.1.3). Catalysed by aconitate hydratase A / 2-methylisocitrate dehydratase: acnA. Alternatively: Citrate <=> Isocitrate (R01324, EC 4.2.1.3). Catalysed by aconitate hydratase A / 2-methylisocitrate dehydratase: acnA.
3. Isocitrate => 2-Oxoglutarate. Isocitrate + NADP+ <=> Oxalosuccinate + NADPH + H+ (R01899, EC 1.1.1.42). Catalysed by isocitrate dehydrogenase: icd (USA300HOU_1681). Then: Oxalosuccinate <=> 2-Oxoglutarate + CO2 (R00268, EC 1.1.1.42). Catalysed by isocitrate dehydrogenase: icd. Alternatively: Isocitrate + NADP+ <=> 2-Oxoglutarate + CO2 + NADPH + H+ (R00267, EC 1.1.1.42). Catalysed by isocitrate dehydrogenase: icd.
4. 2-Oxoglutarate + Enzyme N6-(lipoyl)lysine => [Dihydrolipoyllysine-residue succinyltransferase] S-succinyldihydrolipoyllysine. 2-Oxoglutarate + Thiamin diphosphate <=> 3-Carboxy-1-hydroxypropyl-ThPP + CO2 (R00621, EC 1.2.4.2). Catalysed by 2-oxoglutarate dehydrogenase E1 component: sucA (USA300HOU_1348). Then: 3-Carboxy-1-hydroxypropyl-ThPP + Enzyme N6-(lipoyl)lysine <=> [Dihydrolipoyllysine-residue succinyltransferase] S-succinyldihydrolipoyllysine + Thiamin diphosphate (R03316, EC 1.2.4.2). Catalysed by 2-oxoglutarate dehydrogenase E1 component: sucA. Alternatively: 2-Oxoglutarate + Enzyme N6-(lipoyl)lysine <=> [Dihydrolipoyllysine-residue succinyltransferase] S-succinyldihydrolipoyllysine + CO2 (R01700, EC 1.2.4.2). Catalysed by 2-oxoglutarate dehydrogenase E1 component: sucA.
5. [Dihydrolipoyllysine-residue succinyltransferase] S-succinyldihydrolipoyllysine <=> Succinyl-CoA + Enzyme N6-(dihydrolipoyl)lysine. Succinyl-CoA + Enzyme N6-(dihydrolipoyl)lysine <=> CoA + [Dihydrolipoyllysine-residue succinyltransferase] S-succinyldihydrolipoyllysine (R02570, EC 2.3.1.61). Catalysed by 2-oxoglutarate dehydrogenase E2 component (dihydrolipoamide succinyltransferase): odhB (USA300HOU_1347).
6. Enzyme N6-(dihydrolipoyl)lysine <=> Enzyme N6-(lipoyl)lysine. Enzyme N6-(dihydrolipoyl)lysine + NAD+ <=> Enzyme N6-(lipoyl)lysine + NADH + H+ (R07618, EC 1.8.1.4). Catalysed by dihydrolipoyl dehydrogenase: pdhD (USA300HOU_1039), lpdA (USA300HOU_1520).
Alternative to steps 4-5: 2-Oxoglutarate <=> Succinyl-CoA. 2 Reduced ferredoxin + Succinyl-CoA + CO2 + 2 H+ <=> 2 Oxidized ferredoxin + 2-Oxoglutarate + CoA (R01197, EC 1.2.7.11, 1.2.7.3). Catalysed by 2-oxoglutarate/2-oxoacid ferredoxin oxidoreductase subunit alpha: porA (USA300HOU_1221); 2-oxoglutarate/2-oxoacid ferredoxin oxidoreductase subunit beta: porB (USA300HOU_1222).
7. Succinyl-CoA <=> Succinate. ATP + Succinate + CoA <=> ADP + Orthophosphate + Succinyl-CoA (R00405, EC 6.2.1.5). Catalysed by succinyl-CoA synthetase alpha subunit: sucD (USA300HOU_1177); succinyl-CoA synthetase beta subunit: sucC (USA300HOU_1176).
8. Succinate <=> Fumarate. Quinone + Succinate <=> Hydroquinone + Fumarate (R02164, EC 1.3.5.1). Catalysed by succinate dehydrogenase flavoprotein subunit: sdhA1 (USA300HOU_1084); succinate dehydrogenase iron-sulfur subunit: sdhB1 (USA300HOU_1085); succinate dehydrogenase cytochrome b subunit: sdhC (USA300HOU_1083).
9. Fumarate <=> (S)-Malate. (S)-Malate <=> Fumarate + H2O (R01082, EC 4.2.1.2). Catalysed by fumarate hydratase, class II: fumC (USA300HOU_1845).
10. (S)-Malate => Oxaloacetate. (S)-Malate + Quinone <=> Oxaloacetate + Hydroquinone (R00361, EC 1.1.5.4). Catalysed by malate dehydrogenase (quinone): mqo (USA300HOU_2348), mqo2 (USA300HOU_2600).

## Reaction sequence 2
1. Pyruvate + Thiamin diphosphate => 2-(alpha-Hydroxyethyl)thiamine diphosphate. Pyruvate + Thiamin diphosphate <=> 2-(alpha-Hydroxyethyl)thiamine diphosphate + CO2 (R00014, EC 1.2.4.1). Catalysed by pyruvate dehydrogenase E1 component subunit alpha: pdhA (USA300HOU_1036); pyruvate dehydrogenase E1 component subunit beta: phdB (USA300HOU_1037).
2. 2-(alpha-Hydroxyethyl)thiamine diphosphate + Enzyme N6-(lipoyl)lysine <=> [Dihydrolipoyllysine-residue acetyltransferase] S-acetyldihydrolipoyllysine + Thiamin diphosphate (R03270, EC 1.2.4.1). Catalysed by pyruvate dehydrogenase E1 component subunit alpha: pdhA; pyruvate dehydrogenase E1 component subunit beta: phdB.
3. [Dihydrolipoyllysine-residue acetyltransferase] S-acetyldihydrolipoyllysine <=> Acetyl-CoA + Enzyme N6-(dihydrolipoyl)lysine. Acetyl-CoA + Enzyme N6-(dihydrolipoyl)lysine <=> CoA + [Dihydrolipoyllysine-residue acetyltransferase] S-acetyldihydrolipoyllysine (R02569, EC 2.3.1.12). Catalysed by pyruvate dehydrogenase E2 component (dihydrolipoyllysine-residue acetyltransferase): pdhC (USA300HOU_1038).
Alternative to steps 1-3: Pyruvate => Acetyl-CoA. Pyruvate + CoA + NAD+ <=> Acetyl-CoA + CO2 + NADH + H+ (R00209, EC 1.2.1.104). Catalysed by pyruvate dehydrogenase E1 component subunit alpha: pdhA; pyruvate dehydrogenase E1 component subunit beta: phdB; dihydrolipoyl dehydrogenase: pdhD, lpdA; pyruvate dehydrogenase E2 component (dihydrolipoyllysine-residue acetyltransferase): pdhC. Alternatively: 2 Reduced ferredoxin + Acetyl-CoA + CO2 + 2 H+ <=> 2 Oxidized ferredoxin + Pyruvate + CoA (R01196, EC 1.2.7.11). Catalysed by 2-oxoglutarate/2-oxoacid ferredoxin oxidoreductase subunit alpha: porA; 2-oxoglutarate/2-oxoacid ferredoxin oxidoreductase subunit beta: porB.
4. Enzyme N6-(dihydrolipoyl)lysine <=> Enzyme N6-(lipoyl)lysine. Reaction R07618 (pdhD, lpdA), as in step 6 of reaction sequence 1.

## Further reactions
Oxaloacetate => Phosphoenolpyruvate. ATP + Oxaloacetate <=> ADP + Phosphoenolpyruvate + CO2 (R00341, EC 4.1.1.49). Catalysed by phosphoenolpyruvate carboxykinase (ATP): pckA (USA300HOU_1778).
Pyruvate => Oxaloacetate. ATP + Pyruvate + HCO3- <=> ADP + Orthophosphate + Oxaloacetate (R00344, EC 6.4.1.1). Catalysed by pyruvate carboxylase: pycA (USA300HOU_1052).

Name of this pathway: Citrate cycle (TCA cycle) - Staphylococcus aureus subsp. aureus USA300_TCH1516 (CA-MRSA)
KEGG pathway sax00020
Class: Metabolism > Carbohydrate metabolism

The citrate cycle (TCA cycle, Krebs cycle) is an important aerobic pathway for the final steps of the oxidation of carbohydrates and fatty acids. The cycle starts with acetyl-CoA, the activated form of acetate, derived from glycolysis and pyruvate oxidation for carbohydrates and from beta oxidation of fatty acids. The two-carbon acetyl group in acetyl-CoA is transferred to the four-carbon compound of oxaloacetate to form the six-carbon compound of citrate. In a series of reactions two carbons in citrate are oxidized to CO2 and the reaction pathway supplies NADH for use in the oxidative phosphorylation and other metabolic processes. The pathway also supplies important precursor metabolites including 2-oxoglutarate. At the end of the cycle the remaining four-carbon part is transformed back to oxaloacetate. According to the genome sequence data, many organisms seem to lack genes for the full cycle, but contain genes for specific segments.

## Modules complete in this genome
Citrate cycle, first carbon oxidation, oxaloacetate => 2-oxoglutarate (M00010)
Citrate cycle, second carbon oxidation, 2-oxoglutarate => oxaloacetate (M00011)
Gluconeogenesis, oxaloacetate => fructose-6P (M00003)
Citrate cycle (TCA cycle, Krebs cycle) (M00009)
Pyruvate oxidation, pyruvate => acetyl-CoA (M00307)
